Path2Models BMID000000140956: Biosynthesis of type II polyketide products
Organism: Pseudomonas mendocina (strain NK-01)
1 reaction and 4 genes.
The model assigns no subsystems; reactions are grouped by the KEGG pathway of their KEGG reaction, so a group may be only a fragment of its pathway. Arrows are two-way because the pipeline did not curate directions.

- 2 H(+) + NADH(2-) + flavin mononucleotide <-> FMNH2 + NAD(+) in the intracellular. FMNH2:NAD+ oxidoreductase (EC 1.5.1.-, 1.5.1.29, 1.5.1.39, 1.5.1.41, 1.5.1.42), encoded by MDS_4635 or MetaCyc_GIWS_1066_MONOMER or MetaCyc_GIWS_1181_MONOMER or MetaCyc_GIWS_3569_MONOMER.

Genes: MDS_4635, MetaCyc_GIWS_1066_MONOMER, MetaCyc_GIWS_1181_MONOMER, MetaCyc_GIWS_3569_MONOMER